model_1 (rafaefarrukh/BSc_Thesis): Methionine Metabolism
Organism: an organism or community that the file does not name
26 reactions and 28 genes.
The model file names no subsystems; reactions are grouped by the subsystem or pathway that their identifiers have in BiGG, VMH, KEGG or MetaCyc, so a group may be only a fragment of its pathway.

reaction | equation | compartment | EC | gene rule | PMID
DKMD2K: 1 2 dihydroxy 3 keto 5 methylthiopentene dioxygenase  2 keto 4 methylthiobutyrate | 1 2 dihydroxy 3 keto 5 methylthiopentene + O2 → 2-keto-4-methylthiobutyrate + Formate | cytosol | - | BHNFPM_01811 | -
HSERTA: Homoserine O trans acetylase | Acetyl-CoA + L-Homoserine → O Acetyl L homoserine + CoA | cytosol | 2.3.1.31 | BHNFPM_03780 or BHNFPM_03781 | -
AHSERL2: O acetylhomoserine  thiol  lyase | O Acetyl L homoserine + Hydrogen sulfide → Acetate + H+ + L-Homocysteine | cytosol | 2.5.1.49 | BHNFPM_03781 or BHNFPM_03782 | -
METB1: Metb1 (rev) | O Acetyl L homoserine + L-Cysteine ⇌ Acetate + L-Cystathionine + H+ | cytosol | 2.5.1.48 | BHNFPM_03782 | -
CYSTGL: Cystathionine g lyase | L-Cystathionine + H2O → 2-Oxobutanoate + L-Cysteine + Ammonium | cytosol | 4.4.1.1 | BHNFPM_03027 or BHNFPM_03782 | -
SHSL1: O-succinylhomoserine lyase (L-cysteine) | L-Cysteine + O-Succinyl-L-homoserine → L-Cystathionine + H+ + Succinate | cytosol | 2.5.1.48 | BHNFPM_02188 or BHNFPM_03781 or BHNFPM_03782 | -
CYSTL: Cystathionine b-lyase | L-Cystathionine + H2O → L-Homocysteine + Ammonium + Pyruvate | cytosol | 4.4.1.8 | BHNFPM_02189 or BHNFPM_03439 or BHNFPM_03782 or BHNFPM_04242 | -
AHCi: Adenosylhomocysteinase | S-Adenosyl-L-homocysteine + H2O ⇌ Adenosine + L-Homocysteine | cytosol | 3.3.1.1 | BHNFPM_00829 | -
CYSTS: Cystathionine beta synthase | L-Homocysteine + L-Serine → L-Cystathionine + H2O | cytosol | 4.2.1.22 | BHNFPM_02744 or BHNFPM_03028 | -
HCYSMT: Homocysteine S-methyltransferase | S-Adenosyl-L-methionine + L-Homocysteine → S-Adenosyl-L-homocysteine + H+ + L-Methionine | cytosol | 2.1.1.10 | BHNFPM_01330 or BHNFPM_01933 | -
AHCYSNS: S-adenosylhomocysteine nucleosidase | S-Adenosyl-L-homocysteine + H2O → Adenine + S-Ribosyl-L-homocysteine | cytosol | 3.2.2.9 | BHNFPM_00829 or BHNFPM_03029 | -
RHCCE: S-ribosylhomocysteine cleavage enzyme | S-Ribosyl-L-homocysteine → 4,5-dihydroxy-2,3-pentanedione + L-Homocysteine | cytosol | 4.4.1.21 | BHNFPM_03345 | -
DHPTDCs2: 4,5-dihydroxy-2,3-pentanedione cyclization (spontaneous) | 4,5-dihydroxy-2,3-pentanedione → (2R,4S)-2-methyl-2,4-dihydroxydihydrofuran-3-one | cytosol | - | none (spontaneous) | -
MTHTHFSs: (2R,4S)-2-methyl-2,3,3,4-tetrahydroxytetrahydrofuran synthesis (spontaneous) | H2O + (2R,4S)-2-methyl-2,4-dihydroxydihydrofuran-3-one → (2R,4S)-2-methyl-2,3,3,4-tetrahydroxytetrahydrofuran | cytosol | - | none (spontaneous) | -
HCYSMT2: Homocysteine Methyltransferase | L-Homocysteine + S-Methyl-L-methionine → H+ + 2 L-Methionine | cytosol | 2.1.1.10 | BHNFPM_01330 | -
METAT: Methionine adenosyltransferase | ATP + H2O + L-Methionine → S-Adenosyl-L-methionine + Phosphate + Diphosphate | cytosol | 2.5.1.6 | BHNFPM_03322 | -
CYTOM: Cytosine 5 methyltransferase | S-Adenosyl-L-methionine + Cytosine ⇌ 5-Methylcytosine + S-Adenosyl-L-homocysteine + H+ | cytosol | 2.1.1.37 | BHNFPM_00956 | -
METGL: Methionine g lyase | H2O + L-Methionine → 2-Oxobutanoate + Methanethiol + Ammonium | cytosol | 4.4.1.11 | BHNFPM_03254 or BHNFPM_03782 | -
METOX1s: Methionine oxidation (spontaneous) | Hydrogen peroxide + L-Methionine → H2O + L-Methionine Sulfoxide | cytosol | - | none (spontaneous) | -
METSOXR1: L-methionine-S-oxide reductase | L-Methionine Sulfoxide + Reduced thioredoxin → H2O + L-Methionine + Oxidized thioredoxin | cytosol | 1.8.4.13, 1.8.4.14 | BHNFPM_02478 or BHNFPM_02613 or BHNFPM_03253 or BHNFPM_03281 or BHNFPM_03506 or BHNFPM_03532 or (BHNFPM_03253 and BHNFPM_03281) | -
METOX2s: Methionine oxidation 2 (spontaneous) | Hydrogen peroxide + L-Methionine → H2O + L-methionine-R-sulfoxide | cytosol | - | none (spontaneous) | -
METSOXR2: L-methionine-R-sulfoxide reductase | L-methionine-R-sulfoxide + Reduced thioredoxin → H2O + L-Methionine + Oxidized thioredoxin | cytosol | 1.8.4.14 | BHNFPM_02613 or BHNFPM_03253 or BHNFPM_03281 or BHNFPM_03506 or BHNFPM_03532 or (BHNFPM_03253 and BHNFPM_03281) or (BHNFPM_03253 and BHNFPM_03506) or (BHNFPM_03253 and BHNFPM_03532) | -
METS: Methionine synthase | 5-Methyltetrahydrofolate + L-Homocysteine → H+ + L-Methionine + 5,6,7,8-Tetrahydrofolate | cytosol | 2.1.1.13 | BHNFPM_00617 or BHNFPM_01421 or BHNFPM_02191 | -
MHPGLUT: 5 methyltetrahydropteroyltriglutamate homocysteine S methyltransferase | L-Homocysteine + 5 Methyltetrahydropteroyltri L glutamate C25H36N8O12 → Tetrahydropteroyltri L glutamate C24H34N8O12 + L-Methionine | cytosol | 2.1.1.14 | BHNFPM_01421 | -
SHSL2: O succinylhomoserine lyase  H2S | Hydrogen sulfide + O-Succinyl-L-homoserine ⇌ H+ + L-Homocysteine + Succinate | cytosol | 2.5.1.-, 2.5.1.48 | BHNFPM_02188 | -
SHSL4r: O succinylhomoserine lyase  elimination   reversible | H2O + O-Succinyl-L-homoserine → 2-Oxobutanoate + H+ + Ammonium + Succinate | cytosol | 2.5.1.48, 4.2.99.9 | BHNFPM_02188 or BHNFPM_03782 | -